Fructose and mannose metabolism in Saccharomyces cerevisiae S288C
Subsystem of iFF708 (TelmaAfonso/DeYeast), a genome-scale metabolic model of Saccharomyces cerevisiae S288C. It holds 7 reactions and 6 genes.

1. Phosphomannomutase (SEC53), EC 5.4.2.8
   D-mannose 6-phosphate_C6H13O9P <-> D-mannose 1-phosphate_C6H13O9P  (cytosol)
   Genes: SEC53 [YFL045C]

2. Mannose-1-phosphate guanyltransferase (PSA1), EC 2.7.7.13
   D-mannose 1-phosphate_C6H13O9P + GTP_C10H16N5O14P3 -> diphosphate_H4O7P2 + GDP-mannose_C16H25N5O16P2  (cytosol)
   Genes: PSA1 [YDL055C]

3. Mannose-6-phosphate isomerase (PMI40), EC 5.3.1.8
   D-mannose 6-phosphate_C6H13O9P <-> beta-D-fructofuranose 6-phosphate_C6H13O9P  (cytosol)
   Genes: PMI40 [YER003C]

4. 6-phosphofructo-2-kinase 2 (PFK27), EC 2.7.1.105
   beta-D-fructofuranose 6-phosphate_C6H13O9P + ATP_C10H16N5O13P3 -> D-fructose 2,6-bisphosphate_C6H14O12P2 + ADP_C10H15N5O10P2  (cytosol)
   Genes: PFK27 [YOL136C]

5. Fructose-2,6-bisphosphatase (FBP26), EC 3.1.3.46
   D-fructose 2,6-bisphosphate_C6H14O12P2 -> beta-D-fructofuranose 6-phosphate_C6H13O9P + phosphate_H3O4P  (cytosol)
   Genes: FBP26 [YJL155C]

6. 6-phosphofructo-2-kinase 1 (PFK26), EC 2.7.1.105
   beta-D-fructofuranose 6-phosphate_C6H13O9P + ATP_C10H16N5O13P3 -> D-fructose 2,6-bisphosphate_C6H14O12P2 + ADP_C10H15N5O10P2  (cytosol)
   Genes: PFK26 [YIL107C]

7. 1-phosphofructokinase (fructose 1-phosphate kinase) (U1_), EC 2.7.1.56
   ATP_C10H16N5O13P3 + D-fructose 1-phosphate_C6H13O9P -> beta-D-fructofuranose 1,6-bisphosphate_C6H14O12P2 + ADP_C10H15N5O10P2  (cytosol)